Sulfadiazine-degrading microbial community (Dengtongchu/Community_gsmm): glycerol degradation I
Organism: an organism or community that the file does not name
2 reactions and 1 gene.
The model file names no subsystems; reactions are grouped by the subsystem or pathway that their identifiers have in BiGG, VMH, KEGG or MetaCyc, so a group may be only a fragment of its pathway.

1. Glycerol transport via channel (periplasm) (GLYCtpp_Nocardioides_sp__T5)
   Glycerol [cytosol] ⇌ Glycerol [periplasm]
   Genes: G_spontaneous

Boundary reactions, extracellular environment, both ways: Glycerol.